One subsystem of Lachnospiraceae oral taxon 107 str F0167 (ModelSEED/AGORA2_models), a genome-scale metabolic model of an organism or community that the file does not name: 6 reactions and 4 genes.
The model file names no subsystems; reactions are grouped by the subsystem or pathway that their identifiers have in BiGG, VMH, KEGG or MetaCyc, so a group may be only a fragment of its pathway.

1. 4-hydroxy-3-methylbut-2-enyl diphosphate reductase (NADP), reversible, EC 1.17.1.2
   1-hydroxy-2-methyl-2-(E)-butenyl 4-diphosphate + H+ + NADPH <-> Dimethylallyl diphosphate + H2O + NADP+  (cytoplasm)
   Genes: HMPREF0491_RS03935 or HMPREF0491_RS03930

2. 1-deoxy-D-xylulose reductoisomerase, reversible, EC 1.1.1.267
   1-deoxy-D-xylulose 5-phosphate + H+ + NADPH <-> 2-C-methyl-D-erythritol 4-phosphate + NADP+  (cytoplasm)
   Genes: HMPREF0491_RS01750

3. isopentenyl-diphosphateNAD(P)+ oxidoreductase, EC 1.17.1.2
   1-hydroxy-2-methyl-2-(E)-butenyl 4-diphosphate + H+ + NADPH -> H2O + Isopentenyl diphosphate + NADP+  (cytoplasm)
   Genes: HMPREF0491_RS03930 or HMPREF0491_RS03935

4. geranylgeranyltranstransferase, EC 2.5.1.81
   2-trans,6-trans,10-trans-geranylgeranyl diphosphate(3-) + Isopentenyl diphosphate -> all-trans-Pentaprenyl diphosphate + Diphosphate  (cytoplasm)
   Genes: HMPREF0491_RS02575

5. trans-pentaprenyltranstransferase, EC 2.5.1.90
   Isopentenyl diphosphate + all-trans-Pentaprenyl diphosphate -> all-trans-Hexaprenyl diphosphate + Diphosphate  (cytoplasm)
   Genes: HMPREF0491_RS02575

6. all-trans-Heptaprenyltransferase, EC 2.5.1.90
   all-trans-Heptaprenyl diphosphate + Isopentenyl diphosphate -> all-trans-Octaprenyl diphosphate + Diphosphate  (cytoplasm)

Genes: HMPREF0491_RS03935, HMPREF0491_RS03930, HMPREF0491_RS01750, HMPREF0491_RS02575

Subsystem: Terpenoid backbone biosynthesis